Pathway: Aminoacyl-tRNA biosynthesis - Mesorhizobium sp. WSM4904
KEGG pathway mews00970
Organism: Mesorhizobium sp. WSM4904 (Prokaryotes > Bacteria > Alphaproteobacteria > Mesorhizobium)
Projected from a reference pathway through KEGG orthologs, so not all of it need apply to this organism.
Only part of this genome's gene assignments is listed here.
Class: Genetic Information Processing > Translation

## Reactions
L-Tyrosine => L-Tyrosyl-tRNA(Tyr). ATP + L-Tyrosine + tRNA(Tyr) <=> AMP + Diphosphate + L-Tyrosyl-tRNA(Tyr) (R02918, EC 6.1.1.1). Catalysed by tyrosyl-tRNA synthetase: tyrS (QAZ47_19315).
L-Alanine => L-Alanyl-tRNA. ATP + L-Alanine + tRNA(Ala) <=> AMP + Diphosphate + L-Alanyl-tRNA (R03038, EC 6.1.1.7). Catalysed by alanyl-tRNA synthetase: alaS (QAZ47_19400).
L-Arginine => L-Arginyl-tRNA(Arg). ATP + L-Arginine + tRNA(Arg) <=> AMP + Diphosphate + L-Arginyl-tRNA(Arg) (R03646, EC 6.1.1.19). Catalysed by arginyl-tRNA synthetase: argS (QAZ47_18150).
L-Asparaginyl-tRNA(Asn) => L-Aspartyl-tRNA(Asn). L-Asparaginyl-tRNA(Asn) + L-Glutamate + Orthophosphate + ADP <=> L-Aspartyl-tRNA(Asn) + L-Glutamine + ATP + H2O (R04212, EC 6.3.5.6). Catalysed by aspartyl-tRNA(Asn)/glutamyl-tRNA(Gln) amidotransferase subunit B: gatB (QAZ47_21855); aspartyl-tRNA(Asn)/glutamyl-tRNA(Gln) amidotransferase subunit C: gatC (QAZ47_20310).
L-Cysteine => L-Cysteinyl-tRNA(Cys). ATP + L-Cysteine + tRNA(Cys) <=> AMP + Diphosphate + L-Cysteinyl-tRNA(Cys) (R03650, EC 6.1.1.16). Catalysed by cysteinyl-tRNA synthetase: cysS (QAZ47_26540).
Glutaminyl-tRNA => L-Glutamyl-tRNA(Gln). Glutaminyl-tRNA + L-Glutamate + Orthophosphate + ADP <=> L-Glutamyl-tRNA(Gln) + L-Glutamine + ATP + H2O (R03905, EC 6.3.5.7). Catalysed by aspartyl-tRNA(Asn)/glutamyl-tRNA(Gln) amidotransferase subunit B: gatB; aspartyl-tRNA(Asn)/glutamyl-tRNA(Gln) amidotransferase subunit C: gatC.
Glycine => Glycyl-tRNA(Gly). ATP + Glycine + tRNA(Gly) <=> AMP + Diphosphate + Glycyl-tRNA(Gly) (R03654, EC 6.1.1.14). Catalysed by glycyl-tRNA synthetase alpha chain: QAZ47_28725; glycyl-tRNA synthetase beta chain: glyS (QAZ47_28715).
L-Histidine => L-Histidyl-tRNA(His). ATP + L-Histidine + tRNA(His) <=> AMP + Diphosphate + L-Histidyl-tRNA(His) (R03655, EC 6.1.1.21). Catalysed by histidyl-tRNA synthetase: hisS (QAZ47_30345).
L-Isoleucine => L-Isoleucyl-tRNA(Ile). ATP + L-Isoleucine + tRNA(Ile) <=> AMP + Diphosphate + L-Isoleucyl-tRNA(Ile) (R03656, EC 6.1.1.5). Catalysed by isoleucyl-tRNA synthetase: ileS (QAZ47_23170).
L-Leucine => L-Leucyl-tRNA. ATP + L-Leucine + tRNA(Leu) <=> AMP + Diphosphate + L-Leucyl-tRNA (R03657, EC 6.1.1.4). Catalysed by leucyl-tRNA synthetase: leuS (QAZ47_05475).
L-Methionine => L-Methionyl-tRNA. ATP + L-Methionine + tRNA(Met) <=> AMP + Diphosphate + L-Methionyl-tRNA (R03659, EC 6.1.1.10). Catalysed by methionyl-tRNA synthetase: metG (QAZ47_21405).
L-Methionyl-tRNA + 10-Formyltetrahydrofolate <=> Tetrahydrofolate + N-Formylmethionyl-tRNA (R03940, EC 2.1.2.9). Catalysed by methionyl-tRNA formyltransferase: fmt (QAZ47_03390).
L-Phenylalanine => L-Phenylalanyl-tRNA(Phe). ATP + L-Phenylalanine + tRNA(Phe) <=> AMP + Diphosphate + L-Phenylalanyl-tRNA(Phe) (R03660, EC 6.1.1.20). Catalysed by phenylalanyl-tRNA synthetase alpha chain: pheS (QAZ47_02895); phenylalanyl-tRNA synthetase beta chain: pheT (QAZ47_02905).
L-Proline => L-Prolyl-tRNA(Pro). ATP + L-Proline + tRNA(Pro) <=> AMP + Diphosphate + L-Prolyl-tRNA(Pro) (R03661, EC 6.1.1.15). Catalysed by prolyl-tRNA synthetase: QAZ47_17195.
L-Serine => L-Seryl-tRNA(Ser). ATP + L-Serine + tRNA(Ser) <=> AMP + Diphosphate + L-Seryl-tRNA(Ser) (R03662, EC 6.1.1.11). Catalysed by seryl-tRNA synthetase: serS (QAZ47_18195).
L-Threonine => L-Threonyl-tRNA(Thr). ATP + L-Threonine + tRNA(Thr) <=> AMP + Diphosphate + L-Threonyl-tRNA(Thr) (R03663, EC 6.1.1.3). Catalysed by threonyl-tRNA synthetase: thrS (QAZ47_18520).
L-Tryptophan => L-Tryptophanyl-tRNA(Trp). ATP + L-Tryptophan + tRNA(Trp) <=> AMP + Diphosphate + L-Tryptophanyl-tRNA(Trp) (R03664, EC 6.1.1.2). Catalysed by tryptophanyl-tRNA synthetase: trpS (QAZ47_01000).
L-Aspartate => L-Aspartyl-tRNA(Asp). tRNA(Asp) + L-Aspartate + ATP <=> L-Aspartyl-tRNA(Asp) + Diphosphate + AMP (R05577, EC 6.1.1.12). Catalysed by aspartyl-tRNA synthetase: aspS (QAZ47_22400).
L-Glutamate => L-Glutamyl-tRNA(Glu). tRNA(Glu) + L-Glutamate + ATP <=> L-Glutamyl-tRNA(Glu) + Diphosphate + AMP (R05578, EC 6.1.1.17). Catalysed by glutamyl-tRNA synthetase: gltX (QAZ47_19780), gltX (QAZ47_20510).
L-Serine => L-Seryl-tRNA(Sec). ATP + L-Serine + tRNA(Sec) <=> AMP + Diphosphate + L-Seryl-tRNA(Sec) (R08218, EC 6.1.1.11). Catalysed by seryl-tRNA synthetase: serS.
L-Seryl-tRNA(Sec) => L-Selenocysteinyl-tRNA(Sec). L-Seryl-tRNA(Sec) + Selenophosphoric acid <=> L-Selenocysteinyl-tRNA(Sec) + Orthophosphate (R08219, EC 2.9.1.1). Catalysed by L-seryl-tRNA(Ser) seleniumtransferase: selA (QAZ47_31300).
